fatty acid beta-oxidation VI (peroxisome) in an organism or community that the file does not name
Subsystem of filtered-Reactions.tbl (DriesClose/Validation-PaRMMoSaHN), a genome-scale metabolic model of an organism or community that the file does not name. It holds 19 reactions and 2 genes.

- CoA + 3-Oxoadipyl-CoA → Acetyl-CoA + Succinyl-CoA in the cytosol. Succinyl-CoA:acetyl-CoA C-acyltransferase (EC 2.3.1.9, 2.3.1.16), encoded by EABAIN_08110 or EABAIN_09725.
- Acetyl-CoA + Propionyl-CoA ⇌ CoA + 2-Methylacetoacetyl-CoA in the cytosol. acetyl-CoA:propanoyl-CoA 2-C-acetyltransferase (EC 2.3.1.9, 2.3.1.16), encoded by EABAIN_08110 or EABAIN_09725.
- Acetyl-CoA + Butyryl-CoA ⇌ CoA + 3-Oxohexanoyl-CoA in the cytosol. butanoyl-CoA:acetyl-CoA C-butanoyltransferase (EC 2.3.1.9, 2.3.1.16), encoded by EABAIN_08110 or EABAIN_09725.
- Acetyl-CoA + Octanoyl-CoA ⇌ CoA + 3-Oxodecanoyl-CoA in the cytosol. Octanoyl-CoA:acetyl-CoA C-acyltransferase (EC 2.3.1.9, 2.3.1.16), encoded by EABAIN_08110 or EABAIN_09725.
- Acetyl-CoA + Myristoyl-CoA ⇌ CoA + 3-Oxopalmitoyl-CoA in the cytosol. myristoyl-CoA:acetylCoA C-myristoyltransferase (EC 2.3.1.9, 2.3.1.16), encoded by EABAIN_08110 or EABAIN_09725.
- Acetyl-CoA + Decanoyl-CoA ⇌ CoA + 3-Oxododecanoyl-CoA in the cytosol. Decanoyl-CoA:acetyl-CoA C-acyltransferase (EC 2.3.1.9, 2.3.1.16), encoded by EABAIN_08110 or EABAIN_09725.
- Acetyl-CoA + Hexanoyl-CoA ⇌ CoA + 3-Oxooctanoyl-CoA in the cytosol. Hexanoyl-CoA:acetyl-CoA C-acyltransferase (EC 2.3.1.9, 2.3.1.16), encoded by EABAIN_08110 or EABAIN_09725.
- CoA + Benzoyl acetyl-CoA ⇌ H+ + Acetyl-CoA + Benzoyl-CoA in the cytosol. rxn03796 (EC 2.3.1.9, 2.3.1.16), encoded by EABAIN_08110 or EABAIN_09725.
- Acetyl-CoA + Acyl-CoA ⇌ CoA + 3-Oxoacyl-CoA in the cytosol. Acyl-CoA:acetyl-CoA C-acyltransferase (EC 2.3.1.9, 2.3.1.16), encoded by EABAIN_08110 or EABAIN_09725.
- Acetyl-CoA + Lauroyl-CoA ⇌ CoA + 3-Oxotetradecanoyl-CoA in the cytosol. Lauroyl-CoA:acetyl-CoA C-acyltransferase (EC 2.3.1.9, 2.3.1.16), encoded by EABAIN_08110 or EABAIN_09725.
- Acetyl-CoA + OPC6-CoA ⇌ CoA + 3-Oxo-OPC8-CoA in the cytosol. rxn07681 (EC 2.3.1.9, 2.3.1.16), encoded by EABAIN_08110 or EABAIN_09725.
- Acetyl-CoA + OPC4-CoA ⇌ CoA + 3-Oxo-OPC6-CoA in the cytosol. rxn07685 (EC 2.3.1.9, 2.3.1.16), encoded by EABAIN_08110 or EABAIN_09725.
- Acetyl-CoA + (+)-7-Isojasmonic acid CoA ⇌ CoA + 3-Oxo-OPC4-CoA in the cytosol. rxn07689 (EC 2.3.1.9, 2.3.1.16), encoded by EABAIN_08110 or EABAIN_09725.
- Acetyl-CoA + (4Z,7Z,10Z,13Z,16Z,19Z)-Docosahexaenoyl-CoA ⇌ CoA + (6Z,9Z,12Z,15Z,18Z,21Z)-3-Oxotetracosahexa-6,9,12,15,18,21-enoyl-CoA in the cytosol. rxn07727 (EC 2.3.1.9, 2.3.1.16), encoded by EABAIN_08110 or EABAIN_09725.
- Acetyl-CoA + (4Z,7Z,10Z,13Z,16Z)-Docosapentaenoyl-CoA ⇌ CoA + (6Z,9Z,12Z,15Z,18Z)-3-Oxotetracosapenta-6,9,12,15,18-enoyl-CoA in the cytosol. rxn07743 (EC 2.3.1.9, 2.3.1.16), encoded by EABAIN_08110 or EABAIN_09725.
- CoA + 7-Methyl-3-oxo-6-octenoyl-CoA ⇌ Acetyl-CoA + 5-Methylhex-4-enoyl-CoA in the cytosol. 7-methyl-3-oxo-6-octenoyl-CoA:acetyl-CoA C-acyltransferase (EC 2.3.1.9, 2.3.1.16), encoded by EABAIN_08110 or EABAIN_09725.
- CoA + 5-Methyl-3-oxo-4-hexenoyl-CoA ⇌ H+ + Acetyl-CoA + Dimethylacryloyl-CoA in the cytosol. 3-methylcrotonyl-CoA:acetyl-CoA C-acyltransferase (EC 2.3.1.9, 2.3.1.16), encoded by EABAIN_08110 or EABAIN_09725.
- CoA + 3alpha,7alpha-Dihydroxy-5beta-24-oxocholestanoyl-CoA → Propionyl-CoA + Chenodeoxyglycocholoyl-CoA in the cytosol. acetyl-CoA C-acyltransferase, putative / 3-ketoacyl-CoA thiolase, putative (EC 2.3.1.9, 2.3.1.16), encoded by EABAIN_08110 or EABAIN_09725.
- CoA + 3-Oxostearoyl-CoA → H+ + Acetyl-CoA + Palmitoyl-CoA in the cytosol. 3-ketoacyl-CoA thiolase (EC 2.3.1.9, 2.3.1.16), encoded by EABAIN_08110 or EABAIN_09725.

Genes: EABAIN_08110, EABAIN_09725